Pathway: 2-Oxocarboxylic acid metabolism - Phyllopteryx taeniolatus (common seadragon)
KEGG pathway ptao01210
Organism: Phyllopteryx taeniolatus (common seadragon) (Eukaryotes > Animals > Fishes > other Teleostei)
Genes are placed on KEGG's reference pathway by orthology. The organism may not use every step.
Class: Pathway map

2-Oxocarboxylic acids, also called 2-oxo acids and alpha-keto acids, are the most elementary set of metabolites that includes pyruvate (2-oxopropanoate), 2-oxobutanoate, oxaloacetate (2-oxosuccinate) and 2-oxoglutarate. This diagram illustrates the architecture of chain extension and modification reaction modules for 2-oxocarboxylic acids. The chain extension module RM001 is a tricarboxylic pathway where acetyl-CoA derived carbon is used to extend the chain length by one. The chain modification modules RM002 (including RM032) and RM033, together with a reductive amination step (RC00006 or RC00036), generate basic and branched-chain amino acids, respectively. The modification module RM030 is used in the biosynthesis of glucosinolates, a class of plant secondary metabolites, for conversion to oxime followed by addition of thio-glucose moiety. Furthermore, the chain extension from 2-oxoadipate to 2-oxosuberate is followed by coenzyme B biosynthesis in methonogenic archaea.

## Citrate cycle, first carbon oxidation, oxaloacetate => 2-oxoglutarate (module M00010, complete in this genome)
1. Oxaloacetate + Acetyl-CoA => Citrate. Citrate + CoA <=> Acetyl-CoA + H2O + Oxaloacetate (R00351, EC 2.3.3.1). Catalysed by citrate synthase: cs (133485768).
2. Citrate => Isocitrate. Citrate <=> cis-Aconitate + H2O (R01325, EC 4.2.1.3). Catalysed by aconitate hydratase: 133466185, aco2 (133469350), aco1 (133472471). Then: Isocitrate <=> cis-Aconitate + H2O (R01900, EC 4.2.1.3). Catalysed by aconitate hydratase: 133466185, aco2, aco1. Alternatively: Citrate <=> Isocitrate (R01324, EC 4.2.1.3). Catalysed by aconitate hydratase: 133466185, aco2, aco1.
3. Isocitrate => 2-Oxoglutarate. Isocitrate + NADP+ <=> Oxalosuccinate + NADPH + H+ (R01899, EC 1.1.1.42). Catalysed by isocitrate dehydrogenase: idh2 (133477921), idh1 (133486574). Then: Oxalosuccinate <=> 2-Oxoglutarate + CO2 (R00268, EC 1.1.1.42). Catalysed by isocitrate dehydrogenase: idh2, idh1. Alternatively: Isocitrate + NADP+ <=> 2-Oxoglutarate + CO2 + NADPH + H+ (R00267, EC 1.1.1.42). Catalysed by isocitrate dehydrogenase: idh2, idh1. Alternatively: Isocitrate + NAD+ <=> 2-Oxoglutarate + CO2 + NADH + H+ (R00709, EC 1.1.1.41). Catalysed by isocitrate dehydrogenase (NAD+): 133476179, idh3a (133478418), idh3g (133478700), idh3b (133484221).

## Further reactions
3-Methyl-2-oxobutanoic acid <=> L-Valine. L-Valine + 2-Oxoglutarate <=> 3-Methyl-2-oxobutanoic acid + L-Glutamate (R01214, EC 2.6.1.42). Catalysed by branched-chain amino acid aminotransferase: bcat2 (133465558).
(S)-3-Methyl-2-oxopentanoic acid <=> L-Isoleucine. L-Isoleucine + 2-Oxoglutarate <=> (S)-3-Methyl-2-oxopentanoic acid + L-Glutamate (R02199, EC 2.6.1.42). Catalysed by branched-chain amino acid aminotransferase: bcat2.
N-Acetylornithine => L-Ornithine. N-Acetylornithine + H2O <=> Acetate + L-Ornithine (R00669, EC 3.5.1.14). Catalysed by aminoacylase: 133483961.
2-Oxoglutarate <=> L-Glutamate. L-Alanine + 2-Oxoglutarate <=> Pyruvate + L-Glutamate (R00258, EC 2.6.1.2). Catalysed by alanine transaminase: 133470093, 133488713, gpt (133489110).
Links 2-Oxoglutarate + L-Phenylalanine and L-Glutamate + Phenylpyruvate. L-Phenylalanine + 2-Oxoglutarate <=> Phenylpyruvate + L-Glutamate (R00694, EC 2.6.1.1). Catalysed by aspartate aminotransferase, cytoplasmic: 133476780, got1 (133485838); aspartate aminotransferase, mitochondrial: 133474421.
Links 2-Oxoglutarate + L-Tyrosine and L-Glutamate + 3-(4-Hydroxyphenyl)pyruvate. L-Tyrosine + 2-Oxoglutarate <=> 3-(4-Hydroxyphenyl)pyruvate + L-Glutamate (R00734, EC 2.6.1.1). Catalysed by aspartate aminotransferase, cytoplasmic: 133476780, got1; aspartate aminotransferase, mitochondrial: 133474421.
2-Oxoglutarate => Succinyl-CoA. 2-Oxoglutarate + CoA + NAD+ <=> Succinyl-CoA + CO2 + NADH + H+ (R08549, EC 1.2.1.105). Catalysed by 2-oxoglutarate dehydrogenase E1 component: ogdha (133475654), ogdhl (133485921), ogdhb (133490007); dihydrolipoyl dehydrogenase: dldh (133477931); 2-oxoglutarate dehydrogenase E2 component (dihydrolipoamide succinyltransferase): dlst (133487661).
2-Oxoadipate => Glutaryl-CoA. 2-Oxoadipate + CoA + NAD+ <=> Glutaryl-CoA + CO2 + NADH + H+ (R01933, EC 1.2.1.-). Catalysed by dihydrolipoyl dehydrogenase: dldh; 2-oxoglutarate dehydrogenase E2 component (dihydrolipoamide succinyltransferase): dlst; 2-oxoadipate dehydrogenase E1 component: dhtkd1 (133478400).
2-Oxoadipate <=> L-2-Aminoadipate. L-2-Aminoadipate + 2-Oxoglutarate <=> 2-Oxoadipate + L-Glutamate (R01939, EC 2.6.1.39). Catalysed by kynurenine/2-aminoadipate aminotransferase: aadat (133472572).
Pyruvate => Acetyl-CoA. Pyruvate + CoA + NAD+ <=> Acetyl-CoA + CO2 + NADH + H+ (R00209, EC 1.2.1.104). Catalysed by pyruvate dehydrogenase E1 component subunit alpha: pdha1a (133466936), 133469923; pyruvate dehydrogenase E1 component subunit beta: pdhb (133483407); dihydrolipoyl dehydrogenase: dldh; pyruvate dehydrogenase E2 component (dihydrolipoyllysine-residue acetyltransferase): dlat (133466807).
3-Methyl-2-oxobutanoic acid => 2-Methylpropanoyl-CoA. 3-Methyl-2-oxobutanoic acid + CoA + NAD+ <=> 2-Methylpropanoyl-CoA + CO2 + NADH + H+ (R01210, EC 1.2.1.25). Catalysed by 2-oxoisovalerate dehydrogenase E1 component subunit alpha: bckdha (133482108); 2-oxoisovalerate dehydrogenase E1 component subunit beta: bckdhb (133479139); dihydrolipoyl dehydrogenase: dldh; 2-oxoisovalerate dehydrogenase E2 component (dihydrolipoyl transacylase): dbt (133480962).
2-Oxobutanoate <=> (S)-2-Aminobutanoate. (S)-2-Aminobutanoate + 2-Oxoglutarate <=> 2-Oxobutanoate + L-Glutamate (R10991, EC 2.6.1.42). Catalysed by branched-chain amino acid aminotransferase: bcat2.
2-Oxobutanoate <=> (S)-2-Aminobutanoate. L-Alanine + 2-Oxobutanoate <=> Pyruvate + (S)-2-Aminobutanoate (R10992, EC 2.6.1.44). Catalysed by alanine-glyoxylate transaminase / (R)-3-amino-2-methylpropionate-pyruvate transaminase: agxt2 (133489802).
(S)-3-Methyl-2-oxopentanoic acid => (S)-2-Methylbutanoyl-CoA. (S)-3-Methyl-2-oxopentanoic acid + CoA + NAD+ <=> (S)-2-Methylbutanoyl-CoA + CO2 + NADH + H+ (R03171, EC 1.2.1.25). Catalysed by 2-oxoisovalerate dehydrogenase E1 component subunit alpha: bckdha; 2-oxoisovalerate dehydrogenase E1 component subunit beta: bckdhb; dihydrolipoyl dehydrogenase: dldh; 2-oxoisovalerate dehydrogenase E2 component (dihydrolipoyl transacylase): dbt.
Oxaloacetate <=> L-Aspartate. L-Aspartate + 2-Oxoglutarate <=> Oxaloacetate + L-Glutamate (R00355, EC 2.6.1.1). Catalysed by aspartate aminotransferase, cytoplasmic: 133476780, got1; aspartate aminotransferase, mitochondrial: 133474421.
4-Methyl-2-oxopentanoate <=> L-Leucine. L-Leucine + 2-Oxoglutarate <=> 4-Methyl-2-oxopentanoate + L-Glutamate (R01090, EC 2.6.1.42). Catalysed by branched-chain amino acid aminotransferase: bcat2.
4-Methyl-2-oxopentanoate => 3-Methylbutanoyl-CoA. 4-Methyl-2-oxopentanoate + CoA + NAD+ <=> 3-Methylbutanoyl-CoA + CO2 + NADH + H+ (R01651, EC 1.2.1.25). Catalysed by 2-oxoisovalerate dehydrogenase E1 component subunit alpha: bckdha; 2-oxoisovalerate dehydrogenase E1 component subunit beta: bckdhb; dihydrolipoyl dehydrogenase: dldh; 2-oxoisovalerate dehydrogenase E2 component (dihydrolipoyl transacylase): dbt.
L-Alanine <=> Pyruvate. L-Alanine + Glyoxylate <=> Pyruvate + Glycine (R00369, EC 2.6.1.44). Catalysed by alanine-glyoxylate transaminase / (R)-3-amino-2-methylpropionate-pyruvate transaminase: agxt2; alanine-glyoxylate transaminase / serine-glyoxylate transaminase / serine-pyruvate transaminase: agxta (133481153), agxtb (133489290).
Links 2-Oxo-5-methylthiopentanoic acid and Homomethionine. 2-Oxo-5-methylthiopentanoic acid + L-Amino acid <=> Homomethionine + 2-Oxo acid (R08622, EC 2.6.1.-). Catalysed by branched-chain amino acid aminotransferase: bcat2.
Links 2-Oxo-6-methylthiohexanoic acid and Dihomomethionine. 2-Oxo-6-methylthiohexanoic acid + L-Amino acid <=> Dihomomethionine + 2-Oxo acid (R08626, EC 2.6.1.-). Catalysed by branched-chain amino acid aminotransferase: bcat2.

## Modules complete in this genome
Lysine degradation, lysine => saccharopine => acetoacetyl-CoA (M00032)
Citrate cycle, first carbon oxidation, oxaloacetate => 2-oxoglutarate (M00010)
Citrate cycle, second carbon oxidation, 2-oxoglutarate => oxaloacetate (M00011)
Pyruvate oxidation, pyruvate => acetyl-CoA (M00307)

## Related pathways
Citrate cycle (TCA cycle); Arginine biosynthesis; Alanine, aspartate and glutamate metabolism; Glycine, serine and threonine metabolism; Cysteine and methionine metabolism; Valine, leucine and isoleucine biosynthesis; Lysine degradation; Pyruvate metabolism; Propanoate metabolism
